Aminobenzoate degradation in Acinetobacter pittii TG6411
Subsystem of Acinetobacter_pittii_TG6411_SEED_model (opencobra/COBRA.papers), a genome-scale metabolic model of Acinetobacter pittii TG6411. It holds 7 reactions and 10 genes.
The model file names no subsystems; reactions are grouped by the subsystem or pathway that their identifiers have in BiGG, VMH, KEGG or MetaCyc, so a group may be only a fragment of its pathway.

reaction | equation | compartment | EC | gene rule | PMID
rxn03721_c0: rxn03721 | H2O + DNTP <=> H+ + PNP + DETP | cytosol_0 | 3.1.8.1 | WP_017399142.1 or B801_RS0106535 | -
rxn03837_c0: rxn03837 | H2O + Paraoxon <=> H+ + PNP + Diethylphosphoric acid | cytosol_0 | 3.1.8.1 | WP_017399142.1 or B801_RS0106535 | -
rxn03882_c0: rxn03882 | H2O + CO2 + Phenylphosphate <=> Phosphate + 2 H+ + 4-Hydroxybenzoate | cytosol_0 | 6.4.1.- | WP_017399123.1 | -
rxn00921_c0: 4 hydroxybenzoate carboxy lyase phenol forming | H+ + 4-Hydroxybenzoate <=> CO2 + Phenol | cytosol_0 | 4.1.1.61 | WP_017398996.1 or B801_RS0105470 | -
rxn02166_c0: 4-Nitrophenyl phosphate phosphohydrolase | H2O + 4-Nitrophenyl phosphate => Phosphate + PNP | cytosol_0 | 3.1.3.1, 3.1.3.2, 3.1.3.41 | B801_RS19235 or WP_017398797.1 or WP_017399640.1 or B801_RS0103560 | -
rxn01294_c0: benzoylformate carboxy lyase benzaldehyde forming | H+ + Benzoylformate <=> CO2 + Benzaldehyde | cytosol_0 | 4.1.1.7 | B801_RS0112410 | -
rxn01933_c0: 4-Hydroxybenzoylformate carboxy-lyase | H+ + 4-Hydroxybenzoylformate <=> CO2 + p-Hydroxybenzaldehyde | cytosol_0 | 4.1.1.7 | B801_RS0112410 | -

Genes: WP_017399142.1, B801_RS0106535, WP_017399123.1, B801_RS19235, WP_017398797.1, WP_017399640.1, B801_RS0103560, WP_017398996.1, B801_RS0105470, B801_RS0112410